Fatty acid Elongation, fatty acid degradation in an organism or community that the file does not name
Subsystem of complete metabolite info (LewisLabUCSD/celegans_reconciliation), a genome-scale metabolic model of an organism or community that the file does not name. It holds 38 reactions and 13 genes.

- Acetyl-CoA [cytosol] + Decanoyl-ACP (n-C10:0ACP) [extracellular space] <=> CO2 [nucleus] + 3-Oxododecanoyl-CoA [cytosol]. Decanoyl-CoA:acetyl-CoA C-acyltransferase (EC 2.3.1.16), encoded by F53A2.7. proteins: F53A2.7
- N4 Acetylaminobutanal [cytosol] + (S)-3-Hydroxydodecanoyl-CoA [cytosol] <=> Guanine [mitochondrion] + Nicotinate [extracellular space] + 3-Oxododecanoyl-CoA [cytosol]. (S)-3-hydroxydodecanoyl-CoA:NAD+ oxidoreductase (EC 1.1.1.211), encoded by (T08B2.7) or (ech-1). proteins: MONOMER909-4469, C29F3.1
- N4 Acetylaminobutanal [cytosol] + (S)-3-Hydroxydodecanoyl-CoA [cytosol] <=> Guanine [mitochondrion] + Nicotinate [extracellular space] + 3-Oxododecanoyl-CoA [cytosol]. (S)-3-hydroxydodecanoyl-CoA:NAD+ oxidoreductase (EC 1.1.1.35), encoded by (hacd-1) or (F54C8.1) or (ech-9) or (ech-8) or (B0272.3). proteins: R09B5.6, F54C8.1, F01G10.3, F01G10.2, B0272.3
- N4 Acetylaminobutanal [cytosol] + (S)-3-Hydroxyhexanoyl-CoA [cytosol] <=> Guanine [mitochondrion] + Nicotinate [extracellular space] + 3-Oxohexanoyl-CoA [cytosol]. (S)-hydroxyhexanoyl-CoA:NAD+ oxidoreductase (EC 1.1.1.35), encoded by (hacd-1) or (F54C8.1) or (ech-9) or (ech-8) or (B0272.3). proteins: R09B5.6, F54C8.1, F01G10.3, F01G10.2, B0272.3
- Acetyl-CoA [cytosol] + biomass_minor [cytosol] <=> CO2 [nucleus] + 3-Oxohexanoyl-CoA [cytosol]. butanoyl-CoA:acetyl-CoA C-butanoyltransferase (EC 2.3.1.16), encoded by F53A2.7. proteins: F53A2.7
- N4 Acetylaminobutanal [cytosol] + (S)-3-Hydroxydecanoyl-CoA [cytosol] <=> Guanine [mitochondrion] + Nicotinate [extracellular space] + 3-Oxodecanoyl-CoA [cytosol]. (S)-hydroxydecanoyl-CoA:NAD+ oxidoreductase (EC 1.1.1.35), encoded by (hacd-1) or (F54C8.1) or (ech-9) or (ech-8) or (B0272.3). proteins: R09B5.6, F54C8.1, F01G10.3, F01G10.2, B0272.3
- Acetyl-CoA [cytosol] + Oxaloacetate [mitochondrion] <=> CO2 [nucleus] + 3-Oxodecanoyl-CoA [cytosol]. Octanoyl-CoA:acetyl-CoA C-acyltransferase (EC 2.3.1.16), encoded by F53A2.7. proteins: F53A2.7
- N4 Acetylaminobutanal [cytosol] + (S)-3-Hydroxyhexadecanoyl-CoA [cytosol] <=> Guanine [mitochondrion] + Nicotinate [extracellular space] + 3-Oxohexadecanoyl-CoA [cytosol]. (S)-3-Hydroxyhexadecanoyl-CoA:NAD+ oxidoreductase (EC 1.1.1.211), encoded by (T08B2.7) or (ech-1). proteins: MONOMER909-4469, C29F3.1
- Acetyl-CoA [cytosol] + Taurocholic acid [extracellular space] <=> CO2 [nucleus] + 3-Oxohexadecanoyl-CoA [cytosol]. myristoyl-CoA:acetylCoA C-myristoyltransferase (EC 2.3.1.16), encoded by F53A2.7. proteins: F53A2.7
- N4 Acetylaminobutanal [cytosol] + (S)-3-Hydroxyoctanoyl-CoA [cytosol] <=> Guanine [mitochondrion] + Nicotinate [extracellular space] + 3-Oxooctanoyl-CoA [cytosol]. (S)-hydroxyoctanoyl-CoA:NAD+ oxidoreductase (EC 1.1.1.35), encoded by (hacd-1) or (F54C8.1) or (ech-9) or (ech-8) or (B0272.3). proteins: R09B5.6, F54C8.1, F01G10.3, F01G10.2, B0272.3
- Acetyl-CoA [cytosol] + Hexanoate (n-C6:0) [nucleus] <=> CO2 [nucleus] + 3-Oxooctanoyl-CoA [cytosol]. Hexanoyl-CoA:acetyl-CoA C-acyltransferase (EC 2.3.1.16), encoded by F53A2.7. proteins: F53A2.7
- N4 Acetylaminobutanal [cytosol] + (S)-3-Hydroxytetradecanoyl-CoA [cytosol] <=> Guanine [mitochondrion] + Nicotinate [extracellular space] + 3-Oxotetradecanoyl-CoA [cytosol]. RXN909_75_c (EC 1.1.1.211), encoded by (T08B2.7) or (ech-1). proteins: MONOMER909-4469, C29F3.1
- Acetyl-CoA [cytosol] + Dodecanoyl-ACP (n-C12:0ACP) [extracellular space] <=> CO2 [nucleus] + 3-Oxotetradecanoyl-CoA [cytosol]. Lauroyl-CoA:acetyl-CoA C-acyltransferase (EC 2.3.1.16), encoded by F53A2.7. proteins: F53A2.7
- Acetyl-CoA [mitochondrion] + Decanoyl-CoA (n-C10:0CoA) [cytosol] <=> CoA [extracellular space] + 3-Oxododecanoyl-CoA [mitochondrion]. Decanoyl-CoA:acetyl-CoA C-acyltransferase (EC 2.3.1.16), encoded by (B0303.3) or (F53A2.7). proteins: B0303.3, F53A2.7
- Sodium [cytosol] + (S)-3-Hydroxydodecanoyl-CoA [mitochondrion] <=> L-Gulono-1,4-lactone [cytosol] + Naclys [cytosol] + 3-Oxododecanoyl-CoA [mitochondrion]. (S)-3-hydroxydodecanoyl-CoA:NAD+ oxidoreductase (EC 1.1.1.211), encoded by ech-1. proteins: C29F3.1
- Sodium [cytosol] + (S)-3-Hydroxydodecanoyl-CoA [mitochondrion] <=> L-Gulono-1,4-lactone [cytosol] + Naclys [cytosol] + 3-Oxododecanoyl-CoA [mitochondrion]. (S)-3-hydroxydodecanoyl-CoA:NAD+ oxidoreductase (EC 1.1.1.35), encoded by (F54C8.1) or (ech-9) or (B0272.3). proteins: F54C8.1, F01G10.3, B0272.3
- Sodium [cytosol] + (S)-3-Hydroxyhexanoyl-CoA [mitochondrion] <=> L-Gulono-1,4-lactone [cytosol] + Naclys [cytosol] + 3-Oxohexanoyl-CoA [mitochondrion]. (S)-hydroxyhexanoyl-CoA:NAD+ oxidoreductase (EC 1.1.1.35), encoded by (F54C8.1) or (ech-9) or (B0272.3). proteins: F54C8.1, F01G10.3, B0272.3
- Acetyl-CoA [mitochondrion] + Butanoyl-CoA [cytosol] <=> CoA [extracellular space] + 3-Oxohexanoyl-CoA [mitochondrion]. butanoyl-CoA:acetyl-CoA C-butanoyltransferase (EC 2.3.1.16), encoded by (B0303.3) or (F53A2.7). proteins: B0303.3, F53A2.7
- Sodium [cytosol] + (S)-3-Hydroxydecanoyl-CoA [mitochondrion] <=> L-Gulono-1,4-lactone [cytosol] + Naclys [cytosol] + 3-Oxodecanoyl-CoA [mitochondrion]. (S)-hydroxydecanoyl-CoA:NAD+ oxidoreductase (EC 1.1.1.35), encoded by (F54C8.1) or (ech-9) or (B0272.3). proteins: F54C8.1, F01G10.3, B0272.3
- Acetyl-CoA [mitochondrion] + Oxaloacetate [nucleus] <=> CoA [extracellular space] + 3-Oxodecanoyl-CoA [mitochondrion]. Octanoyl-CoA:acetyl-CoA C-acyltransferase (EC 2.3.1.16), encoded by (B0303.3) or (F53A2.7). proteins: B0303.3, F53A2.7
- Sodium [cytosol] + (S)-3-Hydroxyhexadecanoyl-CoA [mitochondrion] <=> L-Gulono-1,4-lactone [cytosol] + Naclys [cytosol] + 3-Oxohexadecanoyl-CoA [mitochondrion]. (S)-3-Hydroxyhexadecanoyl-CoA:NAD+ oxidoreductase (EC 1.1.1.211), encoded by ech-1. proteins: C29F3.1
- Acetyl-CoA [mitochondrion] + Thiocyanate [cytosol] <=> CoA [extracellular space] + 3-Oxohexadecanoyl-CoA [mitochondrion]. myristoyl-CoA:acetylCoA C-myristoyltransferase (EC 2.3.1.16), encoded by (B0303.3) or (F53A2.7). proteins: B0303.3, F53A2.7
- Sodium [cytosol] + (S)-3-Hydroxyoctanoyl-CoA [mitochondrion] <=> L-Gulono-1,4-lactone [cytosol] + Naclys [cytosol] + 3-Oxooctanoyl-CoA [mitochondrion]. (S)-hydroxyoctanoyl-CoA:NAD+ oxidoreductase (EC 1.1.1.35), encoded by (F54C8.1) or (ech-9) or (B0272.3). proteins: F54C8.1, F01G10.3, B0272.3
- Acetyl-CoA [mitochondrion] + Hypoxanthine [cytosol] <=> CoA [extracellular space] + 3-Oxooctanoyl-CoA [mitochondrion]. Hexanoyl-CoA:acetyl-CoA C-acyltransferase (EC 2.3.1.16), encoded by (B0303.3) or (F53A2.7). proteins: B0303.3, F53A2.7
- Sodium [cytosol] + (S)-3-Hydroxytetradecanoyl-CoA [mitochondrion] <=> L-Gulono-1,4-lactone [cytosol] + Naclys [cytosol] + 3-Oxotetradecanoyl-CoA [mitochondrion]. RXN909_75_m (EC 1.1.1.211), encoded by ech-1. proteins: C29F3.1
- Acetyl-CoA [mitochondrion] + Dodecanoyl-CoA (n-C12:0CoA) [cytosol] <=> CoA [extracellular space] + 3-Oxotetradecanoyl-CoA [mitochondrion]. Lauroyl-CoA:acetyl-CoA C-acyltransferase (EC 2.3.1.16), encoded by (B0303.3) or (F53A2.7). proteins: B0303.3, F53A2.7
- (S)-3-Hydroxyoctanoyl-CoA [cytosol] <=> h_i [cytosol] + Superoxide anion [extracellular space]. (S)-Hydroxyoctanoyl-CoA hydro-lyase (EC 4.2.1.17), encoded by (ech-7) or (T08B2.7) or (ech-6) or (ech-5) or (ech-3) or (ech-1). proteins: Y105E8A.4, MONOMER909-4469, T05G5.6, F56B3.5, F43H9.1, C29F3.1
- (S)-3-Hydroxytetradecanoyl-CoA <=> h_i + tccar in the cytosol. (S)-3-Hydroxytetradecanoyl-CoA hydro-lyase (EC 4.2.1.17), encoded by (ech-7) or (T08B2.7) or (ech-6) or (ech-5) or (ech-3) or (ech-1). proteins: Y105E8A.4, MONOMER909-4469, T05G5.6, F56B3.5, F43H9.1, C29F3.1
- (S)-3-Hydroxyhexanoyl-CoA <=> h_i + Hydroxypyruvate in the cytosol. (S)-Hydroxyhexanoyl-CoA hydro-lyase (EC 4.2.1.17), encoded by (ech-7) or (T08B2.7) or (ech-6) or (ech-5) or (ech-3) or (ech-1). proteins: Y105E8A.4, MONOMER909-4469, T05G5.6, F56B3.5, F43H9.1, C29F3.1
- (S)-3-Hydroxydodecanoyl-CoA [cytosol] <=> h_i [cytosol] + Deoxycytidine [nucleus]. (S)-3-Hydroxydodecanoyl-CoA hydro-lyase (EC 4.2.1.17), encoded by (ech-7) or (T08B2.7) or (ech-6) or (ech-5) or (ech-3) or (ech-1). proteins: Y105E8A.4, MONOMER909-4469, T05G5.6, F56B3.5, F43H9.1, C29F3.1
- (S)-3-Hydroxydecanoyl-CoA <=> h_i + daxtq in the cytosol. (S)-Hydroxydecanoyl-CoA hydro-lyase (EC 4.2.1.17), encoded by (ech-7) or (T08B2.7) or (ech-6) or (ech-5) or (ech-3) or (ech-1). proteins: Y105E8A.4, MONOMER909-4469, T05G5.6, F56B3.5, F43H9.1, C29F3.1
- (S)-3-Hydroxyhexadecanoyl-CoA <=> h_i + L-Homocysteine in the cytosol. (S)-3-Hydroxyhexadecanoyl-CoA hydro-lyase (EC 4.2.1.17), encoded by (ech-7) or (T08B2.7) or (ech-6) or (ech-5) or (ech-3) or (ech-1). proteins: Y105E8A.4, MONOMER909-4469, T05G5.6, F56B3.5, F43H9.1, C29F3.1
- (S)-3-Hydroxyoctanoyl-CoA [mitochondrion] <=> Carbonic acid [extracellular space] + Superoxide anion [mitochondrion]. (S)-Hydroxyoctanoyl-CoA hydro-lyase (EC 4.2.1.17), encoded by (ech-7) or (ech-6) or (ech-5) or (ech-3) or (ech-1). proteins: Y105E8A.4, T05G5.6, F56B3.5, F43H9.1, C29F3.1
- (S)-3-Hydroxytetradecanoyl-CoA [mitochondrion] <=> Carbonic acid [extracellular space] + tccar [mitochondrion]. (S)-3-Hydroxytetradecanoyl-CoA hydro-lyase (EC 4.2.1.17), encoded by (ech-7) or (ech-6) or (ech-5) or (ech-3) or (ech-1). proteins: Y105E8A.4, T05G5.6, F56B3.5, F43H9.1, C29F3.1
- (S)-3-Hydroxyhexanoyl-CoA [mitochondrion] <=> Carbonic acid [extracellular space] + Hydroxypyruvate [mitochondrion]. (S)-Hydroxyhexanoyl-CoA hydro-lyase (EC 4.2.1.17), encoded by (ech-7) or (ech-6) or (ech-5) or (ech-3) or (ech-1). proteins: Y105E8A.4, T05G5.6, F56B3.5, F43H9.1, C29F3.1
- (S)-3-Hydroxydodecanoyl-CoA [mitochondrion] <=> Carbonic acid [extracellular space] + Trans-Dodec-2-enoyl-CoA [cytosol]. (S)-3-Hydroxydodecanoyl-CoA hydro-lyase (EC 4.2.1.17), encoded by (ech-7) or (ech-6) or (ech-5) or (ech-3) or (ech-1). proteins: Y105E8A.4, T05G5.6, F56B3.5, F43H9.1, C29F3.1
- (S)-3-Hydroxydecanoyl-CoA [mitochondrion] <=> Carbonic acid [extracellular space] + Trans-Dec-2-enoyl-CoA [cytosol]. (S)-Hydroxydecanoyl-CoA hydro-lyase (EC 4.2.1.17), encoded by (ech-7) or (ech-6) or (ech-5) or (ech-3) or (ech-1). proteins: Y105E8A.4, T05G5.6, F56B3.5, F43H9.1, C29F3.1
- (S)-3-Hydroxyhexadecanoyl-CoA [mitochondrion] <=> Carbonic acid [extracellular space] + Hexadecanoate (n-C16:0) [cytosol]. (S)-3-Hydroxyhexadecanoyl-CoA hydro-lyase (EC 4.2.1.17), encoded by (ech-7) or (ech-6) or (ech-5) or (ech-3) or (ech-1). proteins: Y105E8A.4, T05G5.6, F56B3.5, F43H9.1, C29F3.1